iCN718 strain model 405416.6: Extracellular exchange
Organism: Acinetobacter baumannii strain 405416.6
119 reactions.

Boundary reactions, extracellular space, both ways: CO2; Sodium; Nitrite; O2; H+; Maltose C12H22O11; D-Fructose; D-Glucose; D Gluconate C6H11O7; D-Mannitol; N-Acetyl-D-glucosamine; Sucrose C12H22O11; Trehalose; D-Glycerate 2-phosphate; 3-Phospho-D-glycerate; Acetate; 2-Oxoglutarate; Citrate; Formate; Fumarate; Succinate; Isocitrate; L-Malate; Glycolate C2H3O3; Nitrate; Phosphate; Sulfate; L-Alanine; L-Arginine; L-Asparagine; L-Aspartate; L-Cysteine; D-Alanine; D-Glutamate; L-Glutamine; L-Glutamate; Glycine; L-Histidine; L-Isoleucine; L-Leucine; L-Lysine; L-Methionine; L-Phenylalanine; L-Proline; L-Serine; L-Threonine; L-Tryptophan; L-Tyrosine; L-Valine; D-Serine; Ornithine; Putrescine; Spermidine; Urea CH4N2O; Choline C5H14NO; Adenosine; Cytidine; Deoxyadenosine; Deoxycytidine; Deoxyguanosine; Thymidine C10H14N2O5; Deoxyuridine; Guanosine; Uridine; Cytosine; Xanthine; Uracil; Taurine C2H7NO3S; Ethanolamine; Glycine betaine; Benzoate; Ammonium; Chloride; Magnesium; H2O; L-Arabinose; D-Glucarate; D-Galactose; D-Mannose; Galactitol; D-Sorbitol; Glycerol; L-Fucose; D-Gluconate; Glycerol 3-phosphate; D-Xylose; L-Lactate; D-Glucose 6-phosphate; D-Ribose; L-Rhamnose; Melibiose C12H22O11; D-Aspartate; D-Glucosamine; 1,3-Propanediol; 2-Oxobutanoate; L-tartrate; D-Glucose 1-phosphate; D-Fructose 6-phosphate; Beta Methylglucoside C7H14O6; Ribitol; Maltotriose C18H32O16; Myo-Inositol; Propionate (n-C3:0); D-Galactarate; Glyoxylate; Inosine; Gly glu L C7H11N2O5; Acetoacetate; N-Acetyl-D-mannosamine; D-Malate; 4 Hydroxyphenylacetic acid C8H8O3; 3 Hydroxyphenylacetic acid C8H8O3; Tyramine; D-Allose; L-Lyxose; Pyruvate; D-Galacturonate; Phenethylamine; Lactose C12H22O11.